GCF_022693425.1 (pascalaldo/bigg_models_data): Nucleotides and nucleic acids
Organism: an organism or community that the file does not name
7 reactions and 3 genes.
The model file names no subsystems; reactions are grouped by the subsystem or pathway that their identifiers have in BiGG, VMH, KEGG or MetaCyc, so a group may be only a fragment of its pathway.

1. Deoxycytidine kinase (ADADir), EC 2.7.1.145, 2.7.1.213, 2.7.1.74
   ATP + Deoxycytidine => ADP + DCMP + H+  (cytosol)
   Genes: CLOINNGCF_022693425_02005

2. NAD kinase  GTP (NADK1), EC 2.7.1.23
   GTP + NAD+ => GDP + H+ + NADP+  (cytosol)
   Genes: CLOINNGCF_022693425_06830

3. NAD kinase  dATP (NADK2), EC 2.7.1.23
   DATP + NAD+ => DADP + H+ + NADP+  (cytosol)
   Genes: CLOINNGCF_022693425_06830

4. NAD kinase  dGTP (NADK3), EC 2.7.1.23
   DGTP + NAD+ => DGDP + H+ + NADP+  (cytosol)
   Genes: CLOINNGCF_022693425_06830

5. NAD kinase  dCTP (NADK4), EC 2.7.1.23
   DCTP + NAD+ => DCDP + H+ + NADP+  (cytosol)
   Genes: CLOINNGCF_022693425_06830

6. NAD kinase  dTTP (NADK5), EC 2.7.1.23
   DTTP + NAD+ => DTDP + H+ + NADP+  (cytosol)
   Genes: CLOINNGCF_022693425_06830

7. Phosphoribosylaminoimidazole synthetase (PRAIS_1), EC 6.3.3.1
   ATP + 2-(Formamido)-N1-(5-phospho-D-ribosyl)acetamidine => ADP + 5-amino-1-(5-phospho-D-ribosyl)imidazole + H+ + Phosphate  (cytosol)
   Genes: CLOINNGCF_022693425_06590